One subsystem of AGORA2 Salmonella enterica subsp enterica serovar Enteritidis str 596866 70, a genome-scale metabolic model of Salmonella enterica subsp enterica serovar Enteritidis str 596866 70, version 2.01: 15 reactions and 9 genes.

1. 1-deoxy-D-xylulose 5-phosphate synthase, EC 4.1.3.37
   Glyceraldehyde 3-phosphate + proton + Pyruvate => Carbon dioxide + 1-deoxy-D-xylulose 5-phosphate  (cytosol)
   Genes: 910415.3.4565.peg

2. 1-deoxy-D-xylulose reductoisomerase, reversible, EC 1.1.1.267
   1-deoxy-D-xylulose 5-phosphate + proton + Nicotinamide adenine dinucleotide phosphate - reduced <=> 2-C-methyl-D-erythritol 4-phosphate + Nicotinamide adenine dinucleotide phosphate  (cytosol)
   Genes: SEEE6670_RS37745

3. 2-C-methyl-D-erythritol 4-phosphate cytidylyltransferase, EC 2.7.7.60
   2-C-methyl-D-erythritol 4-phosphate + CTP + proton => 4-(cytidine 5-diphospho)-2-C-methyl-D-erythritol + Diphosphate  (cytosol)
   Genes: SEEE6670_RS33965

4. 4-(cytidine 5-diphospho)-2-C-methyl-D-erythritol kinase, EC 2.7.1.148
   4-(cytidine 5-diphospho)-2-C-methyl-D-erythritol + ATP => 2-phospho-4-(cytidine 5-diphospho)-2-C-methyl-D-erythritol + ADP + proton  (cytosol)
   Genes: SEEE6670_RS42270

5. 2-C-methyl-D-erythritol 2,4-cyclodiphosphate synthase, EC 4.6.1.12
   2-phospho-4-(cytidine 5-diphospho)-2-C-methyl-D-erythritol => 2-C-methyl-D-erythritol 2,4-cyclodiphosphate + CMP  (cytosol)
   Genes: SEEE6670_RS33960

6. 2C-methyl-D-erythritol 2,4 cyclodiphosphate dehydratase, EC 1.17.7.1
   2-C-methyl-D-erythritol 2,4-cyclodiphosphate + Nicotinamide adenine dinucleotide - reduced => 1-hydroxy-2-methyl-2-(E)-butenyl 4-diphosphate + Water + Nicotinamide adenine dinucleotide  (cytosol)
   Genes: SEEE6670_RS26435

7. 1-hydroxy-2-methyl-2-(E)-butenyl 4-diphosphate reductase (dmpp), EC 1.17.1.2
   1-hydroxy-2-methyl-2-(E)-butenyl 4-diphosphate + proton + Nicotinamide adenine dinucleotide - reduced => Dimethylallyl diphosphate + Water + Nicotinamide adenine dinucleotide  (cytosol)
   Genes: SEEE6670_RS40350

8. 4-hydroxy-3-methylbut-2-enyl diphosphate reductase (NADP), reversible, EC 1.17.1.2
   1-hydroxy-2-methyl-2-(E)-butenyl 4-diphosphate + proton + Nicotinamide adenine dinucleotide phosphate - reduced <=> Dimethylallyl diphosphate + Water + Nicotinamide adenine dinucleotide phosphate  (cytosol)
   Genes: SEEE6670_RS40350

9. 1-hydroxy-2-methyl-2-(E)-butenyl 4-diphosphate reductase (ipdp), EC 1.17.1.2
   1-hydroxy-2-methyl-2-(E)-butenyl 4-diphosphate + proton + Nicotinamide adenine dinucleotide - reduced => Water + Isopentenyl diphosphate + Nicotinamide adenine dinucleotide  (cytosol)
   Genes: SEEE6670_RS40350

10. geranylgeranyltranstransferase, EC 2.5.1.81
   2-trans,6-trans,10-trans-geranylgeranyl diphosphate(3-) + Isopentenyl diphosphate => all-trans-Pentaprenyl diphosphate + Diphosphate  (cytosol)
   Genes: SEEE6670_RS31585

11. trans-pentaprenyltranstransferase, EC 2.5.1.90
   Isopentenyl diphosphate + all-trans-Pentaprenyl diphosphate => all-trans-Hexaprenyl diphosphate + Diphosphate  (cytosol)
   Genes: SEEE6670_RS31585

12. trans-hexaprenyltranstransferase, EC 2.5.1.30
   all-trans-Hexaprenyl diphosphate + Isopentenyl diphosphate => all-trans-Heptaprenyl diphosphate + Diphosphate  (cytosol)
   Genes: SEEE6670_RS31585

13. all-trans-Heptaprenyltransferase, EC 2.5.1.90
   all-trans-Heptaprenyl diphosphate + Isopentenyl diphosphate => all-trans-Octaprenyl diphosphate + Diphosphate  (cytosol)
   Genes: SEEE6670_RS31585

14. isopentenyl-diphosphateNAD(P)+ oxidoreductase, EC 1.17.1.2
   1-hydroxy-2-methyl-2-(E)-butenyl 4-diphosphate + proton + Nicotinamide adenine dinucleotide phosphate - reduced => Water + Isopentenyl diphosphate + Nicotinamide adenine dinucleotide phosphate  (cytosol)
   Genes: SEEE6670_RS40350

15. solanesyl-diphosphate:4-hydroxybenzoate nonaprenyltransferase
   4-hydroxybenzoate + all-trans-Nonaprenyl diphosphate; solanesyl diphosphate <=> Nonaprenyl-4-hydroxybenzoate + Diphosphate  (cytosol)
   Genes: SEEE6670_RS29635

Subsystem: Terpenoid backbone biosynthesis